A KEGG organism pathway
Organism: Pasteurella multocida subsp. multocida Pm70 (Prokaryotes > Bacteria > other Gammaproteobacteria > Pasteurella)
Derived from the reference map by orthology, which does not show that the pathway is active here.

## Reaction sequence 1
1) Acetyl-CoA <=> Acetyl phosphate. Acetyl-CoA + Orthophosphate <=> CoA + Acetyl phosphate (R00230, EC 2.3.1.8). Catalysed by phosphate acetyltransferase: pta (PM0705).
2) Acetyl phosphate <=> Acetate. ATP + Acetate <=> ADP + Acetyl phosphate (R00315, EC 2.7.2.1). Catalysed by acetate kinase: ackA (PM0704).

## Reaction sequence 2 (genes listed for only part of it)
1) Acetyl-CoA => Pyruvate. Reaction R01196 or R10866. No gene is listed for this step.
2) Pyruvate => Phosphoenolpyruvate. Reaction R00199 or R00206. No gene is listed for this step.
3) Phosphoenolpyruvate => Oxaloacetate. Orthophosphate + Oxaloacetate <=> H2O + Phosphoenolpyruvate + CO2 (R00345, EC 4.1.1.31). Catalysed by phosphoenolpyruvate carboxylase: ppc (PM0546).
4) Oxaloacetate => (S)-Malate. (S)-Malate + NAD+ <=> Oxaloacetate + NADH + H+ (R00342, EC 1.1.1.37). Catalysed by malate dehydrogenase: mdh_2 (PM0550).
5) (S)-Malate <=> Fumarate. (S)-Malate <=> Fumarate + H2O (R01082, EC 4.2.1.2). Catalysed by fumarate hydratase, class II: fumC (PM0823).
6) Fumarate <=> Succinate. Quinone + Succinate <=> Hydroquinone + Fumarate (R02164, EC 1.3.5.1). Catalysed by succinate dehydrogenase flavoprotein subunit: frdA (PM0201); succinate dehydrogenase iron-sulfur subunit: frdB (PM0200); succinate dehydrogenase subunit C: frdC (PM0199); succinate dehydrogenase subunit D: frdD (PM0198).
7) Succinate => Succinyl-CoA. ATP + Succinate + CoA <=> ADP + Orthophosphate + Succinyl-CoA (R00405, EC 6.2.1.5). Catalysed by succinyl-CoA synthetase alpha subunit: sucD (PM0281); succinyl-CoA synthetase beta subunit: sucC (PM0280).
8) Succinyl-CoA => 2-Oxoglutarate. Reaction R01197. No gene is listed for this step.
9) 2-Oxoglutarate => Isocitrate. Isocitrate + NADP+ <=> 2-Oxoglutarate + CO2 + NADPH + H+ (R00267, EC 1.1.1.42). Catalysed by isocitrate dehydrogenase: idp (PM1606).
10) Isocitrate => cis-Aconitate. Isocitrate <=> cis-Aconitate + H2O (R01900, EC 4.2.1.3). Catalysed by aconitate hydratase 2 / 2-methylisocitrate dehydratase: acnB (PM0204).
11) cis-Aconitate => Citrate. Citrate <=> cis-Aconitate + H2O (R01325, EC 4.2.1.3). Catalysed by aconitate hydratase 2 / 2-methylisocitrate dehydratase: acnB.
12) Citrate => (3S)-Citryl-CoA. Reaction R01322. No gene is listed for this step.
13) (3S)-Citryl-CoA => Oxaloacetate + Acetyl-CoA. Reaction R00354. No gene is listed for this step.

## Further reactions
  Acetyl-CoA => Malonyl-CoA. ATP + Acetyl-CoA + HCO3- <=> ADP + Orthophosphate + Malonyl-CoA (R00742, EC 6.4.1.2). Catalysed by acetyl-CoA carboxylase, biotin carboxylase subunit: accC (PM1091); acetyl-CoA carboxylase carboxyl transferase subunit alpha: accA (PM0292); acetyl-CoA carboxylase carboxyl transferase subunit beta: accD (PM0636); acetyl-CoA carboxylase biotin carboxyl carrier protein: accB (PM1092).
  10-Formyltetrahydrofolate => 5,10-Methenyltetrahydrofolate. 5,10-Methenyltetrahydrofolate + H2O <=> 10-Formyltetrahydrofolate + H+ (R01655, EC 3.5.4.9). Catalysed by methylenetetrahydrofolate dehydrogenase (NADP+) / methenyltetrahydrofolate cyclohydrolase: folD (PM1933).
  5,10-Methenyltetrahydrofolate => 5,10-Methylenetetrahydrofolate. 5,10-Methylenetetrahydrofolate + NADP+ <=> 5,10-Methenyltetrahydrofolate + NADPH (R01220, EC 1.5.1.5). Catalysed by methylenetetrahydrofolate dehydrogenase (NADP+) / methenyltetrahydrofolate cyclohydrolase: folD.
  5,10-Methylenetetrahydrofolate => 5-Methyltetrahydrofolate. 5-Methyltetrahydrofolate + NAD+ <=> 5,10-Methylenetetrahydrofolate + NADH + H+ (R07168, EC 1.5.1.54). Catalysed by methylenetetrahydrofolate reductase (NADH): metF (PM0235).
  Acetate => Acetyl-CoA. ATP + Acetate + CoA <=> AMP + Diphosphate + Acetyl-CoA (R00235, EC 6.2.1.1). Catalysed by acetyl-CoA synthetase: acsA (PM0692).

This pathway is Carbon fixation pathways in prokaryotes - Pasteurella multocida subsp. multocida Pm70.
KEGG pathway pmu00720
Class: Metabolism > Energy metabolism

Carbon fixation is an important pathway for autotrophs living in various environments. Plants and cyanobacteria fix CO2 as organic compounds using solar energy mainly by the reductive pentose phosphate cycle (also called Calvin cycle, Calvin-Benson cycle, or Calvin-Benson-Bassham cycle). There are, at least, five additional carbon fixation pathways known to exist in autotrophic bacteria and archaea, which differ in reducing compounds, energy source, and oxygen sensitivity of enzymes. (i) The reductive citric acid cycle (Arnon-Buchanan cycle) is found in microaerophiles and anaerobes, such as green sulfur bacteria. In one complete turn of this cycle, four molecules of CO2 are fixed by the enzymes that are sensitive to oxygen, resulting in the production of one molecule of oxaloacetate, which is itself an intermediate of the cycle. (ii) The reductive acetyl-CoA pathway (Wood-Ljungdahl pathway) is found in strictly anaerobic bacteria and archaea (Proteobacteria, Planctomycetes, Spirochaetes, and Euryarchaeota), some of which are methane-forming. A bifunctional enzyme, carbon monoxide dehydrogenase/acetyl-CoA synthase, catalyzes the reactions from CO2 to CO and from CO2 to a methyl group, and then to generate acetyl-CoA. (iii) The 3-hydroxypropionate bicycle is found in some green non-sulphur bacteria of the family Chloroflexaceae. In one complete turn of this bicycle, three molecules of bicarbonate are converted into one molecule of pyruvate. In addition, this bicycle provides the secondary benefit of useful intermediates for biosynthesis: acetyl-CoA, glyoxylate, and succinyl-CoA. (iv) The hydroxypropionate-hydroxybutyrate cycle is found in aerobic Crenarchaeota, Acidianus, Metallosphaera, and Sulfolobales. Some of the intermediates and the carboxylation reactions are the same as in the 3-hydroxypropionate bicycle. One complete turn of this cycle generates two molecules of acetyl-CoA, one of which is reutilized in the the cycle and the other is removed for cell material biosynthesis. (v) The dicarboxylate-hydroxybutyrate cycle was named after its intermediates: succinate (a kind of dicarboxylate) and hydroxybutyrate. This cycle has been found only in Ignicoccus hospitals, a strictly anaerobic hyperthermophilic archaea. Recent genome study suggests that this cycle may exist in Desulfurococcales (to which Ignicoccus belongs) and Thermoproteales (a taxon close to the origin of archaea). The first half of the cycle, from acetyl-CoA to succinate-CoA, corresponds to the reductive citric acid cycle and the latter half of the cycle, from succinate-CoA to two molecules of acetyl-CoA, corresponds to the hydroxypropionate-hydroxybutyrate cycle.

## Modules complete in this genome
  Phosphate acetyltransferase-acetate kinase pathway, acetyl-CoA => acetate (M00579)
